One subsystem of SRR9220267.asm1 (Gibbons-Lab/2021_microbiome_course_data), a genome-scale metabolic model of an organism or community that the file does not name: 47 reactions and 18 genes.
The model file names no subsystems; reactions are grouped by the subsystem or pathway that their identifiers have in BiGG, VMH, KEGG or MetaCyc, so a group may be only a fragment of its pathway.

- AMP + Inorganic triphosphate <=> ADP + Diphosphate in the cytosol. Adenylate kinase (Inorganic triphosphate) (EC 2.7.4.3), encoded by k141_252_6. MetaNetX MNXR95451.
- AMP + Inorganic triphosphate <=> ADP + Diphosphate in the cytosol. Adenylate kinase (Inorganic triphosphate), encoded by k141_252_6.
- 5-amino-1-(5-phospho-D-ribosyl)imidazole + ATP + Bicarbonate => 5-amino-1-(5-phospho-D-ribosyl)imidazole-4-carboxylate + ADP + H+ + Phosphate in the cytosol. NCAIR synthetase and NCAIR mutase, encoded by k141_113_10 and k141_113_11.
- ATP + Pyridoxamine => ADP + Pyridoxamine 5'-phosphate + H+ in the cytosol. ATP pyridoxal 5'-phosphotransferase, encoded by k141_241_6.
- ATP + CO2 + Ammonium => ADP + Carbamoyl phosphate + 2 H+ in the cytosol. Carbamate kinase, encoded by k141_107_65.
- L-Aspartate + Carbamoyl phosphate => N-Carbamoyl-L-aspartate + H+ + Phosphate in the cytosol. Aspartate carbamoyltransferase, encoded by k141_234_6.
- Cytidine + DTTP <=> CMP + DTDP + H+ in the cytosol. DTTP cytidine 5'-phosphotransferase, encoded by k141_207_24.
- ATP + Ammonium + UTP => ADP + CTP + 2 H+ + Phosphate in the cytosol. CTP synthase  NH3 (EC 6.3.4.2), encoded by k141_264_96. Rhea 16597, 16598; KEGG R00571; MetaNetX MNXR96944.
- ATP + Cytidine => ADP + CMP + H+ in the cytosol. Cytidine kinase (ATP), encoded by k141_207_24.
- Cytidine + GTP => CMP + GDP + H+ in the cytosol. Cytidine kinase (GTP), encoded by k141_207_24.
- Cytidine + DGTP <=> CMP + DGDP + H+ in the cytosol. Cytidylate kinase (dCMP,dGTP), encoded by k141_207_24.
- Cytidine + DATP => CMP + DADP + H+ in the cytosol. DATP cytidine 5'-phosphotransferase, encoded by k141_207_24.
- DATP + Uridine => DADP + UMP + H+ in the cytosol. DATP uridine 5'-phosphotransferase, encoded by k141_207_24.
- Cytidine + DCTP => CMP + DCDP + H+ in the cytosol. DCTP cytidine 5'-phosphotransferase, encoded by k141_207_24.
- DGTP + Uridine => DGDP + UMP + H+ in the cytosol. DGTP uridine 5'-phosphotransferase, encoded by k141_207_24.
- (S)-Dihydroorotate + NAD+ => H+ + NADH + Orotate in the cytosol. Dihydoorotic acid dehydrogenase NAD, encoded by k141_243_181.
- ATP + Deoxyribose => 2-Deoxy-D-ribose 5-phosphate + ADP + H+ in the cytosol. Deoxyribokinase, encoded by k141_97_6.
- DTTP + Uridine => DTDP + UMP + H+ in the cytosol. DTTP uridine 5'-phosphotransferase, encoded by k141_207_24.
- Cytidine + DUTP => CMP + DUDP + H+ in the cytosol. DUTP cytidine 5'-phosphotransferase, encoded by k141_207_24.
- DUTP + H2O => DUMP + Diphosphate + H+ in the cytosol. DUTP diphosphatase, encoded by k141_304_26.
- DUMP + H2O => Deoxyuridine + Phosphate in the cytosol. 5'-nucleotidase (dUMP), encoded by k141_5_46.
- Deoxyuridine + Phosphate <=> 2-Deoxy-D-ribose 1-phosphate + Uracil in the cytosol. Deoxyuridine phosphorylase, encoded by k141_157_28 or k141_157_30.
- Deoxyadenosine + Phosphate <=> 2-Deoxy-D-ribose 1-phosphate + Adenine in the cytosol. Purine-nucleoside phosphorylase (Deoxyadenosine), encoded by k141_157_28.
- Deoxyguanosine + Phosphate <=> 2-Deoxy-D-ribose 1-phosphate + Guanine in the cytosol. Purine-nucleoside phosphorylase (Deoxyguanosine), encoded by k141_157_28.
- Deoxyinosine + Phosphate <=> 2-Deoxy-D-ribose 1-phosphate + Hypoxanthine in the cytosol. Purine-nucleoside phosphorylase (Deoxyinosine), encoded by k141_157_28.
- Inosine + Phosphate <=> Hypoxanthine + Alpha-D-Ribose 1-phosphate in the cytosol. Purine-nucleoside phosphorylase (Inosine), encoded by k141_157_28.
- Adenosine + Phosphate <=> Adenine + Alpha-D-Ribose 1-phosphate in the cytosol. Purine-nucleoside phosphorylase (Adenosine), encoded by k141_157_28.
- Phosphate + Xanthosine <=> Alpha-D-Ribose 1-phosphate + Xanthine in the cytosol. Purine-nucleoside phosphorylase (Xanthosine), encoded by k141_157_28.
- Cytidine + Phosphate <=> Cytosine + Alpha-D-Ribose 1-phosphate in the cytosol. Pyrimidine-nucleoside phosphorylase (cytosine), encoded by k141_157_30.
- DUTP + Uridine => DUDP + UMP + H+ in the cytosol. DUTP uridine 5'-phosphotransferase, encoded by k141_207_24.
- ATP + L-Glutamate + TRNA (Glu) => AMP + L-Glutamyl-tRNA(Glu) + Diphosphate in the cytosol. Glutamyl-tRNA synthetase, encoded by k141_294_1.
- 5-Methylcytosine + H2O + H+ => Ammonium + Thymine in the cytosol. 5-Methylcytosine aminohydrolase (EC 3.5.4.1), encoded by k141_277_40. Rhea 30759, 30760; KEGG R01411; MetaNetX MNXR101425.
- DITP(4-) + H2O => DIMP C10H12N4O7P + Diphosphate + H+ in the cytosol. Nucleoside triphosphate pyrophosphorylase (ditp), encoded by k141_21_19.
- H2O + XTP => Diphosphate + Xanthosine 5'-phosphate + H+ in the cytosol. Nucleoside triphosphate pyrophosphorylase (xtp), encoded by k141_21_19.
- DGTP + H2O => DGMP + Diphosphate + H+ in the cytosol. Nucleoside triphosphate pyrophosphorylase (dgtp), encoded by k141_21_19.
- GTP + H2O => GMP + Diphosphate + H+ in the cytosol. Nucleoside triphosphate pyrophosphorylase (gtp), encoded by k141_21_19.
- H2O + UTP => Diphosphate + UMP + H+ in the cytosol. Nucleoside triphosphate pyrophosphorylase (utp), encoded by k141_21_19.
- H2O + ITP => IMP + Diphosphate + H+ in the cytosol. Nucleoside triphosphate pyrophosphorylase (itp), encoded by k141_21_19.
- Guanosine + Phosphate => Guanine + Alpha-D-Ribose 1-phosphate in the cytosol. Purine-nucleoside phosphorylase (Guanosine), encoded by k141_157_28.
- Phosphate + Uridine => Alpha-D-Ribose 1-phosphate + Uracil in the cytosol. Pyrimidine-nucleoside phosphorylase (uracil), encoded by k141_157_30.
- Cytidine + UTP => CMP + UDP + H+ in the cytosol. UTP cytidine 5'-phosphotransferase, encoded by k141_207_24.
- DCTP + Uridine => DCDP + UMP + H+ in the cytosol. DCTP uridine 5'-phosphotransferase, encoded by k141_207_24.
- Uridine + UTP => UDP + UMP + H+ in the cytosol. UTP uridine 5'-phosphotransferase, encoded by k141_207_24.
- ATP + Uridine => ADP + UMP + H+ in the cytosol. Uridine kinase (ATP:Uridine), encoded by k141_207_24.
- GTP + Uridine => GDP + UMP + H+ in the cytosol. Uridine kinase (GTP:Uridine), encoded by k141_207_24.
- ITP + Uridine => IDP + UMP + H+ in the cytosol. Uridine kinase (ITP:Uridine), encoded by k141_207_24.
- Cytidine + ITP => CMP + IDP + H+ in the cytosol. ITP cytidine 5'-phosphotransferase, encoded by k141_23_2.

Genes: k141_252_6, k141_113_10, k141_113_11, k141_234_6, k141_241_6, k141_107_65, k141_207_24, k141_264_96, k141_243_181, k141_97_6, k141_157_28, k141_157_30, k141_304_26, k141_294_1, k141_277_40, k141_5_46, k141_21_19, k141_23_2

Subsystem: Nucleotide Metabolism